Transport in an organism or community that the file does not name
Subsystem of Bordetella_SEED_model (Devlin-Moyer/macaw), a genome-scale metabolic model of an organism or community that the file does not name. It holds 61 reactions and 110 genes.
The model file names no subsystems; reactions are grouped by the subsystem or pathway that their identifiers have in BiGG, VMH, KEGG or MetaCyc, so a group may be only a fragment of its pathway.

reaction | equation | compartment | EC | gene rule | PMID
Transport of dicarboxylates extracellular | H+ [extracellular_0] + Fumarate [extracellular_0] <-> H+ [cytosol_0] + Fumarate [cytosol_0] | several | 2.A.56.-.- | BP1920 or BP2671 or BP0234 or BP1705 or BP0069 or BP1864 | -
Urea transport via facilitate diffusion | Urea [extracellular_0] <-> Urea [cytosol_0] | several | - | BP1515 | -
hydrogenase (ubiquinone-8: 2 protons) | 2 H+ [cytosol_0] + H2 [cytosol_0] + Ubiquinone-8 [cytosol_0] -> 2 H+ [extracellular_0] + Ubiquinol-8 [cytosol_0] | several | 1.18.99.1 | unknown genes and (BP3225 or BP0259) and unknown genes | -
Transport of succinate extracellular | Succinate [extracellular_0] + H+ [extracellular_0] <-> Succinate [cytosol_0] + H+ [cytosol_0] | several | 2.A.56.-.- | BP2671 or BP0234 or BP1705 or BP1920 or BP1864 or BP0069 | -
L-methionine R-oxide transport via ABC system | H2O [cytosol_0] + ATP [cytosol_0] + L-methionine R-oxide [extracellular_0] -> ADP [cytosol_0] + Phosphate [cytosol_0] + H+ [cytosol_0] + L-methionine R-oxide [cytosol_0] | several | - | BP2817 and BP0761 and (BP3434 or BP1292 or BP2818 or BP0385) | -
Lead (Pb+2) ABC transporter | H2O [cytosol_0] + ATP [cytosol_0] + Pb [cytosol_0] -> ADP [cytosol_0] + Phosphate [cytosol_0] + H+ [cytosol_0] + Pb [extracellular_0] | several | - | BP2722 or BP2860 | -
phosphate ABC transporter permease protein | PPi [cytosol_0] + H+ [cytosol_0] -> PPi [extracellular_0] + H+ [extracellular_0] | several | - | BP1014 | -
salicin transport via PEP:Pyr PTS | Phosphoenolpyruvate [cytosol_0] + Salicin [extracellular_0] <-> Pyruvate [cytosol_0] + Salicin-6P [cytosol_0] | several | - | unknown genes and BP1502 and unknown gene | -
D-glucosamine transport via PEP:Pyr PTS | Phosphoenolpyruvate [cytosol_0] + GLUM [extracellular_0] <-> Pyruvate [cytosol_0] + D-Glucosamine phosphate [cytosol_0] | several | - | BP1502 and unknown gene | -
D-fructose transport via PEP:Pyr PTS | Phosphoenolpyruvate [cytosol_0] + D-Fructose [extracellular_0] <-> Pyruvate [cytosol_0] + D-fructose-1-phosphate [cytosol_0] | several | - | unknown genes and BP1502 and unknown gene | -
mannitol transport via PEP:Pyr PTS | Phosphoenolpyruvate [cytosol_0] + D-Mannitol [extracellular_0] <-> Pyruvate [cytosol_0] + D-mannitol-1-phosphate [cytosol_0] | several | - | unknown genes and BP1502 and unknown gene | -
maltose transport via PEP:Pyr PTS | Phosphoenolpyruvate [cytosol_0] + Maltose [extracellular_0] <-> Pyruvate [cytosol_0] + maltose-6-phosphate [cytosol_0] | several | - | BP1502 and unknown genes | -
sucrose transport via PEP:Pyr PTS | Phosphoenolpyruvate [cytosol_0] + Sucrose [extracellular_0] <-> Pyruvate [cytosol_0] + 6-Phosphosucrose [cytosol_0] | several | - | unknown genes and BP1502 and unknown gene | -
Galactitol transport via PEP:Pyr PTS | Phosphoenolpyruvate [cytosol_0] + Dulcose [extracellular_0] <-> Pyruvate [cytosol_0] + Galactitol 1-phosphate [cytosol_0] | several | - | unknown gene and BP1502 and unknown genes | -
N-Acetyl-D-glucosamine transport via PEP:Pyr PTS | Phosphoenolpyruvate [cytosol_0] + N-Acetyl-D-glucosamine [extracellular_0] <-> Pyruvate [cytosol_0] + N-Acetyl-D-glucosamine 6-phosphate [cytosol_0] | several | - | unknown genes and BP1502 | -
arbutin transport via PEP:Pyr PTS | Phosphoenolpyruvate [cytosol_0] + Ursin [extracellular_0] <-> Pyruvate [cytosol_0] + Arbutin-6P [cytosol_0] | several | - | unknown genes and BP1502 and unknown gene | -
D-sorbitol transport via PEP:Pyr PTS | Phosphoenolpyruvate [cytosol_0] + Sorbitol [extracellular_0] <-> Pyruvate [cytosol_0] + Sorbitol 6-phosphate [cytosol_0] | several | - | BP1502 and unknown genes | -
D-mannose transport via PEP:Pyr PTS | Phosphoenolpyruvate [cytosol_0] + D-Mannose [extracellular_0] <-> Pyruvate [cytosol_0] + D-mannose-6-phosphate [cytosol_0] | several | - | BP1502 and unknown genes | -
D glucose transport via PEP Pyr PTS | D-Glucose [extracellular_0] + Phosphoenolpyruvate [cytosol_0] <-> Pyruvate [cytosol_0] + D-glucose-6-phosphate [cytosol_0] | several | - | unknown gene and BP1502 and unknown genes | -
trehalose transport via PEP:Pyr PTS | Phosphoenolpyruvate [cytosol_0] + TRHL [extracellular_0] <-> Pyruvate [cytosol_0] + Trehalose 6-phosphate [cytosol_0] | several | - | BP1502 and unknown genes | -
Cadmium translocating P type ATPase | H2O [cytosol_0] + ATP [cytosol_0] + Cd2+ [cytosol_0] -> ADP [cytosol_0] + Phosphate [cytosol_0] + H+ [cytosol_0] + Cd2+ [extracellular_0] | several | 3.6.3.3, 3.6.3.46, 3.A.3.-.- | BP2722 or BP2860 | -
Cob(1)alamin transport via ABC system | H2O [cytosol_0] + ATP [cytosol_0] + Cbl [extracellular_0] -> ADP [cytosol_0] + Phosphate [cytosol_0] + H+ [cytosol_0] + Cbl [cytosol_0] | several | 3.6.3.33 | unknown genes and (BP3595 or BP2922) | -
ATP phosphohydrolase glycerol 3 phosphate importing | H2O [cytosol_0] + ATP [cytosol_0] + Glycerol-3-phosphate [extracellular_0] -> ADP [cytosol_0] + Phosphate [cytosol_0] + H+ [cytosol_0] + Glycerol-3-phosphate [cytosol_0] | several | 3.6.3.20, 7.6.2.j | BP1284 or BP1283 or BP1282 | -
H2Ot5 | H2O [cytosol_0] -> H2O [extracellular_0] | several | - | unknown gene | -
Na plus glutamate symport | L-Glutamate [extracellular_0] + Na+ [extracellular_0] <-> L-Glutamate [cytosol_0] + Na+ [cytosol_0] | several | - | BP0402 | -
NAD(P) transhydrogenase | NADH [cytosol_0] + NADP [cytosol_0] + 2 H+ [extracellular_0] <-> NAD [cytosol_0] + NADPH [cytosol_0] + 2 H+ [cytosol_0] | several | 1.6.1.1 | unknown gene and BP2897 | -
nonpolar amino acid transporting ATPase | H2O [cytosol_0] + ATP [cytosol_0] + L-Leucine [extracellular_0] -> ADP [cytosol_0] + Phosphate [cytosol_0] + H+ [cytosol_0] + L-Leucine [cytosol_0] | several | 3.6.3.22 | (BP3431 or BP1273 or BP2743) or (BP1277 or BP1285 or BP2090) or (BP0303 or BP2745 or BP1275) or (BP1098 or BP3430 or BP2744 or BP1649 or BP0619 or BP3195 or BP1094 or BP1274) or (BP1276 or BP2746 or BP0302 or BP3569 or BP1095) or (BP1097 or BP3322) | -
phosphate transporting ATPase | H2O [cytosol_0] + ATP [cytosol_0] + Phosphate [extracellular_0] <-> ADP [cytosol_0] + 2 Phosphate [cytosol_0] + H+ [cytosol_0] | several | 3.6.3.27, 3.A.1.7.-, 7.3.2.1 | BP1069 and BP1071 and BP1070 and BP1068 | -
nonpolar amino acid transporting ATPase | H2O [cytosol_0] + ATP [cytosol_0] + L-Methionine [extracellular_0] -> ADP [cytosol_0] + Phosphate [cytosol_0] + L-Methionine [cytosol_0] + H+ [cytosol_0] | several | 3.6.3.22 | BP2817 and BP0761 and (BP2818 or BP0385 or BP3434 or BP1292) | -
cytochrome oxidase bo3 (ubiquinol-8: 2.5 protons) | 0.5 O2 [cytosol_0] + 2.5 H+ [cytosol_0] + Ubiquinol-8 [cytosol_0] -> H2O [cytosol_0] + 2.5 H+ [extracellular_0] + Ubiquinone-8 [cytosol_0] | several | - | BP2933 or (BP2931 or BP2729) or (BP2930 or BP2728) or (BP2932 or BP2730) or ((BP0260 or BP3224) and (BP3225 or BP0259)) or (BP2363 and unknown genes and BP0277 and unknown genes | -
zinc transport via ABC system | H2O [cytosol_0] + ATP [cytosol_0] + Zn2+ [extracellular_0] -> ADP [cytosol_0] + Phosphate [cytosol_0] + Zn2+ [cytosol_0] + H+ [cytosol_0] | several | 3.A.1.15.-, 7.2.2.s | BP3082 and unknown genes | -
ATP phosphohydrolase taurine importing | H2O [cytosol_0] + ATP [cytosol_0] + Taurine [extracellular_0] -> ADP [cytosol_0] + Phosphate [cytosol_0] + H+ [cytosol_0] + Taurine [cytosol_0] | several | 3.6.3.36, 3.A.1.17.- | BP3854 or BP3855 or BP3853 | -
spermidine transport via ABC system | H2O [cytosol_0] + ATP [cytosol_0] + Spermidine [extracellular_0] -> ADP [cytosol_0] + Phosphate [cytosol_0] + H+ [cytosol_0] + Spermidine [cytosol_0] | several | 3.6.3.31 | unknown genes and BP2347 and BP2346 and unknown genes and BP2345 | -
D methionine transport via ABC system | H2O [cytosol_0] + ATP [cytosol_0] + D-Methionine [extracellular_0] -> ADP [cytosol_0] + Phosphate [cytosol_0] + H+ [cytosol_0] + D-Methionine [cytosol_0] | several | 7.4.2.j | BP2817 and (BP1292 or BP3434 or BP0385 or BP2818) and BP0761 | -
putrescine transport via ABC system | H2O [cytosol_0] + ATP [cytosol_0] + Putrescine [extracellular_0] -> ADP [cytosol_0] + Phosphate [cytosol_0] + H+ [cytosol_0] + Putrescine [cytosol_0] | several | 3.6.3.31 | BP2345 and unknown genes and BP2347 and BP2346 and unknown genes | -
NADH dehydrogenase (ubiquinone-8 & 3.5 protons) | NADH [cytosol_0] + 4.5 H+ [cytosol_0] + Ubiquinone-8 [cytosol_0] <-> NAD [cytosol_0] + 3.5 H+ [extracellular_0] + Ubiquinol-8 [cytosol_0] | several | 1.6.5.3 | BP0842 and BP0849 and BP0844 and BP0843 and BP0848 and BP0847 and BP0846 and BP0851 and BP0841 and BP0850 and BP0854 and BP0845 and BP0853 and BP0852 | -
ATP phosphohydrolase polar amino acid importing | H2O [cytosol_0] + ATP [cytosol_0] + L-Aspartate [extracellular_0] -> ADP [cytosol_0] + Phosphate [cytosol_0] + L-Aspartate [cytosol_0] + H+ [cytosol_0] | several | 3.6.3.21 | BP0056 and (BP0054 or BP0768) and (BP0057 or BP0765) and (BP0767 or BP0055) | -
Mg2 plus importing ATPase | H2O [cytosol_0] + ATP [cytosol_0] + Mg [extracellular_0] -> ADP [cytosol_0] + Phosphate [cytosol_0] + H+ [cytosol_0] + Mg [cytosol_0] | several | 3.6.3.2, 7.2.2.m | unknown gene | -
K plus importing ATPase | H2O [cytosol_0] + ATP [cytosol_0] + K+ [extracellular_0] -> ADP [cytosol_0] + Phosphate [cytosol_0] + H+ [cytosol_0] + K+ [cytosol_0] | several | 3.6.3.10, 3.6.3.12, 7.2.2.d | BP2481 or BP2480 or BP2482 | -
ATP phosphohydrolase polar amino acid importing | H2O [cytosol_0] + ATP [cytosol_0] + L-Glutamate [extracellular_0] -> ADP [cytosol_0] + Phosphate [cytosol_0] + L-Glutamate [cytosol_0] + H+ [cytosol_0] | several | 3.6.3.21 | (BP0055 or BP0767) and (BP0768 or BP0054) and BP0056 and (BP0057 or BP0765) | -
Inorganic phosphate transporter | Phosphate [cytosol_0] + H+ [cytosol_0] -> Phosphate [extracellular_0] + H+ [extracellular_0] | several | 2.A.20.-.- | BP1014 | -
sulfate transporting ATPase | H2O [cytosol_0] + ATP [cytosol_0] + Sulfate [extracellular_0] -> ADP [cytosol_0] + Phosphate [cytosol_0] + Sulfate [cytosol_0] + H+ [cytosol_0] | several | 3.6.3.25 | BP0966 and BP0969 and unknown genes | -
sulfate transport in via proton symport | Sulfate [extracellular_0] + H+ [extracellular_0] <-> Sulfate [cytosol_0] + H+ [cytosol_0] | several | 2.A.53.-.- | BP2143 | -
ATP phosphohydrolase ferric ion transporting | H2O [cytosol_0] + ATP [cytosol_0] + fe3 [extracellular_0] -> ADP [cytosol_0] + Phosphate [cytosol_0] + H+ [cytosol_0] + fe3 [cytosol_0] | several | 3.6.3.30, 7.2.2.e | unknown gene | -
L-methionine S-oxide transport via ABC system | H2O [cytosol_0] + ATP [cytosol_0] + L-Methionine S-oxide [extracellular_0] -> ADP [cytosol_0] + Phosphate [cytosol_0] + H+ [cytosol_0] + L-Methionine S-oxide [cytosol_0] | several | - | BP2817 and (BP1292 or BP3434 or BP0385 or BP2818) and BP0761 | -
Mercury (Hg+2) ABC transporter | H2O [cytosol_0] + ATP [cytosol_0] + Hg2+ [cytosol_0] -> ADP [cytosol_0] + Phosphate [cytosol_0] + H+ [cytosol_0] + Hg2+ [extracellular_0] | several | - | BP2860 or BP2722 | -
phosphate transport inout via three Na plus symporter | Phosphate [extracellular_0] + 3 Na+ [extracellular_0] <-> Phosphate [cytosol_0] + 3 Na+ [cytosol_0] | several | 2.A.58.-.- | BP1257 | -
cytochrome oxidase bd (menaquinol-8: 2 protons) | 0.5 O2 [cytosol_0] + 2 H+ [cytosol_0] + Menaquinol 8 [cytosol_0] -> H2O [cytosol_0] + 2 H+ [extracellular_0] + Menaquinone 8 [cytosol_0] | several | - | BP2933 or (BP3225 or BP0259) or BP0277 or (BP2931 or BP2729) or (BP3224 or BP0260) or BP2363 or (BP2728 or BP2930) or (BP2932 or BP2730) | -
Hypoxanthine ion-coupled transport | H+ [extracellular_0] + HYXN [extracellular_0] <-> H+ [cytosol_0] + HYXN [cytosol_0] | several | - | BP1715 | -
cytochrome-c oxidase (H+/e- = 2) | 0.5 O2 [cytosol_0] + 6 H+ [cytosol_0] + 2 Cytochrome c2+ [cytosol_0] <-> H2O [cytosol_0] + 4 H+ [extracellular_0] + 2 Cytochrome c3+ [cytosol_0] | several | 1.9.3.1 | BP3743 and unknown gene and BP3740 and BP3744 | -
thiosulfate transport via ABC system | H2O [cytosol_0] + ATP [cytosol_0] + H2S2O3 [extracellular_0] -> ADP [cytosol_0] + Phosphate [cytosol_0] + H+ [cytosol_0] + H2S2O3 [cytosol_0] | several | 3.6.3.25, 7.3.2.d | BP0966 or BP0969 | -
nonpolar amino acid transporting ATPase | H2O [cytosol_0] + ATP [cytosol_0] + L-Isoleucine [extracellular_0] -> ADP [cytosol_0] + Phosphate [cytosol_0] + H+ [cytosol_0] + L-Isoleucine [cytosol_0] | several | 3.6.3.22 | (BP3431 or BP2743 or BP1273) or (BP1277 or BP1285 or BP2090) or (BP1275 or BP0303 or BP2745) or (BP3195 or BP0619 or BP1649 or BP2744 or BP3430 or BP1098 or BP1274 or BP1094) or (BP1276 or BP2746 or BP3569 or BP0302 or BP1095) | -
Biotin ABC transporter | H2O [cytosol_0] + ATP [cytosol_0] + BIOT [extracellular_0] -> ADP [cytosol_0] + Phosphate [cytosol_0] + H+ [cytosol_0] + BIOT [cytosol_0] | several | - | BP3567 | -
O2 transport via diffusion | O2 [extracellular_0] <-> O2 [cytosol_0] | several | - | unknown gene | -
choline transport via proton symport | H+ [extracellular_0] + Choline [extracellular_0] <-> H+ [cytosol_0] + Choline [cytosol_0] | several | - | BP0804 | -
ATP phosphohydrolase polar amino acid importing | H2O [cytosol_0] + ATP [cytosol_0] + L-Glutamine [extracellular_0] -> ADP [cytosol_0] + Phosphate [cytosol_0] + L-Glutamine [cytosol_0] + H+ [cytosol_0] | several | 3.6.3.21, 7.4.2.1 | BP1855 or BP1575 | -
nonpolar amino acid transporting ATPase | H2O [cytosol_0] + ATP [cytosol_0] + L-Valine [extracellular_0] -> ADP [cytosol_0] + Phosphate [cytosol_0] + H+ [cytosol_0] + L-Valine [cytosol_0] | several | 3.6.3.22 | (BP2743 or BP1273 or BP3431) or (BP2090 or BP1285 or BP1277) or (BP0303 or BP2745 or BP1275) or (BP0619 or BP3195 or BP1098 or BP3430 or BP1649 or BP2744 or BP1094 or BP1274) or (BP3569 or BP0302 or BP1095 or BP1276 or BP2746) | -
L lysine transport out via proton antiport reversible | L-Lysine [cytosol_0] + H+ [extracellular_0] <-> L-Lysine [extracellular_0] + H+ [cytosol_0] | several | - | BP0394 | -
CO2 transporter via diffusion | CO2 [extracellular_0] <-> CO2 [cytosol_0] | several | - | unknown gene | -
Copper transport via ABC system | H2O [cytosol_0] + ATP [cytosol_0] + Cu2+ [extracellular_0] -> ADP [cytosol_0] + Phosphate [cytosol_0] + Cu2+ [cytosol_0] + H+ [cytosol_0] | several | - | BP2860 or BP2722 or BP2167 | -
Copper transporting ATPase | H2O [cytosol_0] + ATP [cytosol_0] + Cu2+ [cytosol_0] -> ADP [cytosol_0] + Phosphate [cytosol_0] + Cu2+ [extracellular_0] + H+ [cytosol_0] | several | 3.6.3.-, 3.6.3.4, 3.A.3.-.- | BP2167 or BP2722 or BP2860 | -